856.21 (emmamglass/PATHGENN): Carbon fixation in photosynthetic organisms
Organism: Fusobacterium varium
3 reactions and 6 genes.
The model file names no subsystems; reactions are grouped by the subsystem or pathway that their identifiers have in BiGG, VMH, KEGG or MetaCyc, so a group may be only a fragment of its pathway.
The model names genes by KEGG entries, such as fva:FV113G1_02530. These are probably homologs, not this organism's own genes.

reaction | equation | compartment | EC | gene rule | PMID
rxn31366_c: Transketolase, Putative | D-fructose-6-phosphate + Glyceraldehyde3-phosphate <-> D-Xylulose5-phosphate + D-Erythrose4-phosphate | cytosol | 2.2.1.1 | fva:FV113G1_02530 or fva:FV113G1_02540 or apv:Apar_0129 | -
rxn31868_c: Sedoheptulose 1,7-Bisphosphate D-Glyceraldehyde-3-Phosphate-Lyase | Glycerone-phosphate + D-Erythrose4-phosphate <-> Sedoheptulose 1,7-bisphosphate | cytosol | 4.1.2.-, 4.1.2.13 | fva:FV113G1_02330 or fva:FV113G1_22930 or ful:C4N20_04200 | -
rxn01345_c: Sedoheptulose 1,7-bisphosphate 1-phosphohydrolase | H2O + Sedoheptulose 1,7-bisphosphate -> Phosphate + Sedoheptulose7-phosphate | cytosol | 3.1.3.11, 3.1.3.37 | - | -

Genes: fva:FV113G1_02330, fva:FV113G1_22930, ful:C4N20_04200, fva:FV113G1_02530, fva:FV113G1_02540, apv:Apar_0129